Phenylalanine metabolism in Streptococcus sp. I-P16
Subsystem of AGORA 1.03 Streptococcus sp. I-P16, a genome-scale metabolic model of Streptococcus sp. I-P16. It holds 10 reactions and 9 genes.

reaction | equation | compartment | EC | gene rule | PMID
3-deoxy-D-arabino-heptulosonate 7-phosphate synthetase | D-Erythrose 4-phosphate + H2O + Phosphoenolpyruvate → 2-Dehydro-3-deoxy-D-arabino-heptonate 7-phosphate + phosphate | cytosol | 2.5.1.54 | 1156433.4.peg.1433 | -
3-dehydroquinate synthase | 2-Dehydro-3-deoxy-D-arabino-heptonate 7-phosphate → 3-Dehydroquinate + phosphate | cytosol | 4.2.3.4 | 1156433.4.peg.1035 | -
3-dehydroquinate dehydratase, irreversible | 3-Dehydroquinate → 3-Dehydroshikimate + H2O | cytosol | 4.2.1.10 | 1156433.4.peg.1037 | -
shikimate dehydrogenase | 3-Dehydroshikimate + H+ + NADPH ⇌ NADP+ + Shikimate | cytosol | 1.1.1.25, 1.1.1.282 | 1156433.4.peg.1036 | -
shikimate kinase | ATP + Shikimate → ADP + H+ + Shikimate 5-phosphate | cytosol | 2.7.1.71 | 1156433.4.peg.1029 | -
3-phosphoshikimate 1-carboxyvinyltransferase | Phosphoenolpyruvate + Shikimate 5-phosphate ⇌ 5-O-(1-Carboxyvinyl)-3-phosphoshikimate + phosphate | cytosol | 2.5.1.19 | 1156433.4.peg.1030 | -
chorismate synthase | 5-O-(1-Carboxyvinyl)-3-phosphoshikimate → chorismate + phosphate | cytosol | 4.2.3.5 | 1156433.4.peg.1034 | -
L-arogenate:2-oxoglutarate aminotransferase | L-Arogenate + Oxaloacetate ⇌ L-aspartate(1-) + Prephenate | cytosol | - | 1156433.4.peg.1839 | -
prephenate dehydratase | H+ + Prephenate → CO2 + H2O + keto-phenylpyruvate | cytosol | 4.2.1.51, 4.2.1.91 | 1156433.4.peg.1028 | -
Phenylalanine Transaminase | 2-Oxoglutarate + L-phenylalanine ⇌ L-glutamate(1-) + keto-phenylpyruvate | cytosol | 2.6.1.1, 2.6.1.5, 2.6.1.57 | 1156433.4.peg.1839 | -

Genes: 1156433.4.peg.1034, 1156433.4.peg.1433, 1156433.4.peg.1035, 1156433.4.peg.1037, 1156433.4.peg.1839, 1156433.4.peg.1028, 1156433.4.peg.1030, 1156433.4.peg.1036, 1156433.4.peg.1029